Glycine, serine and threonine metabolism - Escherichia coli O83:H1 NRG 857C (AIEC)
KEGG pathway eln00260
Organism: Escherichia coli O83:H1 NRG 857C (AIEC) (Prokaryotes > Bacteria > Enterobacteria > Escherichia)
Derived from the reference map by orthology, which does not show that the pathway is active here.
Class: Metabolism > Amino acid metabolism

Serine is derived from 3-phospho-D-glycerate, an intermediate of glycolysis, and glycine is derived from serine. Threonine is an essential amino acid, which animals cannot synthesize. In bacteria and plants, threonine is derived from aspartate.

Threonine biosynthesis, aspartate => homoserine => threonine (module M00018, complete in this genome):
1. L-Aspartate => 4-Phospho-L-aspartate. ATP + L-Aspartate <=> ADP + 4-Phospho-L-aspartate (R00480, EC 2.7.2.4). Catalysed by aspartate kinase: NRG857_20105; bifunctional aspartokinase / homoserine dehydrogenase 1: thrA (NRG857_00015); bifunctional aspartokinase / homoserine dehydrogenase 2: metL (NRG857_19670).
2. 4-Phospho-L-aspartate => L-Aspartate 4-semialdehyde. L-Aspartate 4-semialdehyde + Orthophosphate + NADP+ <=> 4-Phospho-L-aspartate + NADPH + H+ (R02291, EC 1.2.1.11). Catalysed by aspartate-semialdehyde dehydrogenase: NRG857_17035.
3. L-Aspartate 4-semialdehyde <=> L-Homoserine. L-Homoserine + NAD+ <=> L-Aspartate 4-semialdehyde + NADH + H+ (R01773, EC 1.1.1.3). Catalysed by bifunctional aspartokinase / homoserine dehydrogenase 1: thrA; bifunctional aspartokinase / homoserine dehydrogenase 2: metL. Alternatively: L-Homoserine + NADP+ <=> L-Aspartate 4-semialdehyde + NADPH + H+ (R01775, EC 1.1.1.3). Catalysed by bifunctional aspartokinase / homoserine dehydrogenase 1: thrA; bifunctional aspartokinase / homoserine dehydrogenase 2: metL.
4. L-Homoserine => O-Phospho-L-homoserine. ATP + L-Homoserine <=> ADP + O-Phospho-L-homoserine (R01771, EC 2.7.1.39). Catalysed by homoserine kinase: NRG857_00020.
5. O-Phospho-L-homoserine => L-Threonine. O-Phospho-L-homoserine + H2O <=> L-Threonine + Orthophosphate (R01466, EC 4.2.3.1). Catalysed by threonine synthase: NRG857_00025.

Serine biosynthesis, glycerate-3P => serine (module M00020, complete in this genome):
1. 3-Phospho-D-glycerate <=> 3-Phosphonooxypyruvate. 3-Phospho-D-glycerate + NAD+ <=> 3-Phosphonooxypyruvate + NADH + H+ (R01513, EC 1.1.1.95). Catalysed by D-3-phosphoglycerate dehydrogenase / 2-oxoglutarate reductase: NRG857_13890, NRG857_14295.
2. 3-Phosphonooxypyruvate <=> O-Phospho-L-serine. O-Phospho-L-serine + 2-Oxoglutarate <=> 3-Phosphonooxypyruvate + L-Glutamate (R04173, EC 2.6.1.52). Catalysed by phosphoserine aminotransferase: NRG857_04130.
3. O-Phospho-L-serine => L-Serine. O-Phospho-L-serine + H2O <=> L-Serine + Orthophosphate (R00582, EC 3.1.3.3). Catalysed by phosphoserine phosphatase: serB (NRG857_22190).

Betaine biosynthesis, choline => betaine (module M00555, complete in this genome):
1. Choline => Betaine aldehyde. Choline + Acceptor <=> Betaine aldehyde + Reduced acceptor (R01025, EC 1.1.99.1). Catalysed by choline dehydrogenase: NRG857_01525.
2. Betaine aldehyde => Betaine. Betaine aldehyde + NAD+ + H2O <=> Betaine + NADH + 2 H+ (R02565, EC 1.2.1.8). Catalysed by betaine-aldehyde dehydrogenase: NRG857_01530. Alternatively: Betaine aldehyde + NADP+ + H2O <=> Betaine + NADPH + 2 H+ (R02566, EC 1.2.1.8). Catalysed by betaine-aldehyde dehydrogenase: NRG857_01530.

Glycine cleavage system (module M00621, complete in this genome):
1. Glycine + Lipoylprotein <=> [Protein]-S8-aminomethyldihydrolipoyllysine + CO2 (R03425, EC 1.4.4.2). Catalysed by glycine cleavage system P protein (glycine dehydrogenase): NRG857_14250.
2. [Protein]-S8-aminomethyldihydrolipoyllysine + Tetrahydrofolate <=> Dihydrolipoylprotein + 5,10-Methylenetetrahydrofolate + Ammonia (R04125, EC 2.1.2.10). Catalysed by glycine cleavage system T protein (aminomethyltransferase): gcvT (NRG857_14260).
3. Dihydrolipoylprotein => Lipoylprotein. Dihydrolipoylprotein + NAD+ <=> Lipoylprotein + NADH + H+ (R03815, EC 1.8.1.4). Catalysed by dihydrolipoyl dehydrogenase: NRG857_00605, NRG857_20265.
4. From the substrate of step 2: Glycine + Tetrahydrofolate => Ammonia + 5,10-Methylenetetrahydrofolate. Glycine + Tetrahydrofolate + NAD+ <=> 5,10-Methylenetetrahydrofolate + Ammonia + CO2 + NADH + H+ (R01221, EC 1.4.1.27). Catalysed by glycine cleavage system P protein (glycine dehydrogenase): NRG857_14250; dihydrolipoyl dehydrogenase: NRG857_00605, NRG857_20265; glycine cleavage system T protein (aminomethyltransferase): gcvT; glycine cleavage system H protein: NRG857_14255.

Further reactions:
  Glycine <=> L-Serine. 5,10-Methylenetetrahydrofolate + Glycine + H2O <=> Tetrahydrofolate + L-Serine (R00945, EC 2.1.2.1). Catalysed by glycine hydroxymethyltransferase: glyA (NRG857_12665).
  L-Serine => Pyruvate. L-Serine <=> Pyruvate + Ammonia (R00220, EC 4.3.1.17, 4.3.1.19). Catalysed by L-serine dehydratase: NRG857_09070, NRG857_13700, NRG857_15475; threonine dehydratase: NRG857_15500, NRG857_18740.
  L-Threonine <=> Glycine. L-Threonine <=> Glycine + Acetaldehyde (R00751, EC 4.1.2.48). Catalysed by threonine aldolase: NRG857_03930.
  Glycine <=> L-2-Amino-3-oxobutanoic acid. Acetyl-CoA + Glycine <=> CoA + L-2-Amino-3-oxobutanoic acid (R00371, EC 2.3.1.29). Catalysed by glycine C-acetyltransferase: NRG857_17995.
  Glycine <=> L-Allothreonine. L-Allothreonine <=> Glycine + Acetaldehyde (R06171, EC 4.1.2.48). Catalysed by threonine aldolase: NRG857_03930.
  L-Allothreonine => L-2-Amino-3-oxobutanoic acid. L-Allothreonine + NADP+ <=> L-2-Amino-3-oxobutanoic acid + NADPH + H+ (R10851, EC 1.1.1.381). Catalysed by 3-hydroxy acid dehydrogenase / malonic semialdehyde reductase: NRG857_07625.
  L-Threonine => 2-Oxobutanoate. L-Threonine <=> 2-Oxobutanoate + Ammonia (R00996, EC 4.3.1.19). Catalysed by threonine dehydratase: NRG857_15500, NRG857_18740.
  L-Threonine => L-2-Amino-3-oxobutanoic acid. L-Threonine + NAD+ <=> L-2-Amino-3-oxobutanoic acid + NADH + H+ (R01465, EC 1.1.1.103). Catalysed by threonine 3-dehydrogenase: tdh (NRG857_17990).
  L-Serine <=> D-Serine (R00589, EC 5.1.1.10). Catalysed by amino-acid racemase: NRG857_14030.
  D-Serine <=> Pyruvate. D-Serine <=> Pyruvate + Ammonia (R00221, EC 4.3.1.18). Catalysed by D-serine dehydratase: NRG857_11890.
  L-Serine => Phosphatidylserine. CDP-diacylglycerol + L-Serine <=> CMP + Phosphatidylserine (R01800, EC 2.7.8.8). Catalysed by CDP-diacylglycerol---serine O-phosphatidyltransferase: pssA (NRG857_12840).
  L-Serine => L-Tryptophan. L-Serine + Indoleglycerol phosphate <=> L-Tryptophan + D-Glyceraldehyde 3-phosphate + H2O (R02722, EC 4.2.1.20). Catalysed by tryptophan synthase alpha chain: trpA (NRG857_06470); tryptophan synthase beta chain: NRG857_06475.
  D-Glycerate <=> Hydroxypyruvate. D-Glycerate + NAD+ <=> Hydroxypyruvate + NADH + H+ (R01388, EC 1.1.1.81). Catalysed by glyoxylate/hydroxypyruvate/2-ketogluconate reductase: NRG857_17690; glyoxylate/hydroxypyruvate reductase: NRG857_04980.
  D-Glycerate <=> Hydroxypyruvate. D-Glycerate + NADP+ <=> Hydroxypyruvate + NADPH + H+ (R01392, EC 1.1.1.79, 1.1.1.81). Catalysed by glyoxylate/hydroxypyruvate/2-ketogluconate reductase: NRG857_17690; glyoxylate/hydroxypyruvate reductase: NRG857_04980.
  D-Glycerate => 2-Phospho-D-glycerate. D-Glycerate + ATP <=> 2-Phospho-D-glycerate + ADP (R08572, EC 2.7.1.165). Catalysed by glycerate 2-kinase: NRG857_02430, NRG857_15515, NRG857_21860.
  2-Phospho-D-glycerate <=> 3-Phospho-D-glycerate (R01518, EC 5.4.2.11, 5.4.2.12). Catalysed by 2,3-bisphosphoglycerate-dependent phosphoglycerate mutase: gpmA (NRG857_03340); 2,3-bisphosphoglycerate-independent phosphoglycerate mutase: NRG857_17970; 2,3-bisphosphoglycerate-dependent phosphoglycerate mutase: NRG857_22235.

Compounds on the reference map, across all species:
CO2; Ammonia; Pyruvate; Glycine; Glyoxylate; L-Aspartate; L-Serine; L-Tryptophan; L-Cysteine; Tetrahydrofolate; 2-Oxobutanoate; Choline; 5,10-Methylenetetrahydrofolate; Hydroxypyruvate; L-Threonine; 3-Phospho-D-glycerate; Sarcosine; D-Glycerate; L-Homoserine; Creatine; 5-Aminolevulinate; L-Aspartate 4-semialdehyde; Methylglyoxal; Betaine aldehyde; Guanidinoacetate; 2-Phospho-D-glycerate; Betaine; D-Serine; 1,3-Diaminopropane; O-Phospho-L-serine; N,N-Dimethylglycine; O-Phospho-L-homoserine; [Protein]-S8-aminomethyldihydrolipoyllysine; Aminoacetone; Lipoylprotein; L-Cystathionine; Phosphatidylserine; Dihydrolipoylprotein; 4-Phospho-L-aspartate; (R)-1-Aminopropan-2-ol; 3-Phosphonooxypyruvate; L-2,4-Diaminobutanoate; L-2-Amino-3-oxobutanoic acid; L-Allothreonine; Ectoine; N(gamma)-Acetyldiaminobutyrate; 5-Hydroxyectoine; N(alpha)-Acetyl-L-2,4-diaminobutyrate

Modules complete in this genome:
  Serine biosynthesis, glycerate-3P => serine (M00020)
  Threonine biosynthesis, aspartate => homoserine => threonine (M00018)
  Betaine biosynthesis, choline => betaine (M00555)
  Glycine cleavage system (M00621)

Related pathways:
  Glycolysis / Gluconeogenesis; Citrate cycle (TCA cycle); Purine metabolism; Alanine, aspartate and glutamate metabolism; Cysteine and methionine metabolism; Valine, leucine and isoleucine biosynthesis; Lysine biosynthesis; Arginine and proline metabolism; Cyanoamino acid metabolism; D-Amino acid metabolism; Glycerophospholipid metabolism; Sphingolipid metabolism; Pyruvate metabolism; Glyoxylate and dicarboxylate metabolism; Propanoate metabolism; Methane metabolism; Porphyrin metabolism; Sulfur metabolism
